Generated by homology with MetaCyc database (JunGeng/Microbiota-D3): Entner-Doudoroff pathway I
Organism: Segatella copri DSM 18205
3 reactions and 3 genes.

reaction | equation | compartment | EC | gene rule | PMID
GAPOXNPHOSPHN-RXN: glyceraldehyde-3-phosphate dehydrogenase;NAD-dependent glyceraldehyde-3-phosphate dehydrogenase;NAD+-dependent glyceraldehyde-3-phosphate dehydrogenase;glyceraldehyde 3-phosphate dehydrogenase | D-glyceraldehyde 3-phosphate + NAD+ + phosphate <=> 3-phospho-D-glyceroyl-phosphate + NADH + H+ | system | 1.2.1.12 | gap | -
PHOSGLYPHOS-RXN: phosphoglycerate kinase;3-phosphoglycerate kinase | ATP + 3-phospho-D-glycerate <=> ADP + 3-phospho-D-glyceroyl-phosphate | system | 2.7.2.3 | LK433_RS09115 | -
PEPDEPHOS-RXN: pyruvate kinase | ADP + phosphoenolpyruvate + H+ => ATP + pyruvate | system | 2.7.1.40 | pyk | -